Plant polysaccharide degradation in Escherichia coli BCE006 MS 23
Subsystem of AGORA2 Escherichia coli BCE006 MS 23, a genome-scale metabolic model of Escherichia coli BCE006 MS 23, version 2.01. It holds 7 reactions and 6 genes.

- Apigenin 7-O-beta-D-glucoside + UDP-apiose <=> Apigenin 7-O-[beta-D-apiosyl-(1->2)-beta-D-glucoside] + H+ + UDP in the cytosol. UDP-apiose:apigenin 7-O-beta-D-glucoside 2-O-beta-D-apiofuranosyltransferase, encoded by ECBCE006MS23_RS02205.
- L-arabinose + ATP <=> ADP + beta-L-Arabinose 1-phosphate in the cytosol. ATP:L-arabinose 1-phosphotransferase, encoded by ECBCE006MS23_RS21875.
- H2O + Melibiose => D-Galactose + D-glucose in the cytosol. a-galactosidase (melibiose) (EC 3.2.1.22), encoded by ECBCE006MS23_RS22970.
- H2O + Stachyose <=> D-Galactose + Raffinose in the cytosol. a-galactosidase (stachyose) (EC 3.2.1.22), encoded by ECBCE006MS23_RS22970.
- H2O + Raffinose => D-Galactose + Sucrose in the cytosol. Raffinose galactohydrolase (EC 3.2.1.22), encoded by ECBCE006MS23_RS22970.
- H2O + Sucrose => D-Fructose + D-glucose in the cytosol. sucrose hydrolyzing enzyme (EC 3.2.1.26), encoded by ECBCE006MS23_RS03820 or WP_000648971.1.
- Benzaldehyde cyanohydrin + Vicianose <=> H2O + (R)-Vicianin in the cytosol. Vicianin hydrolase, encoded by ECBCE006MS23_RS20745.

Genes: ECBCE006MS23_RS02205, ECBCE006MS23_RS21875, ECBCE006MS23_RS22970, ECBCE006MS23_RS03820, WP_000648971.1, ECBCE006MS23_RS20745